D-Alanine metabolism in Chlamydia trachomatis L2b/UCH-2
Subsystem of Path2Models BMID000000142611, a genome-scale metabolic model of Chlamydia trachomatis L2b/UCH-2. It holds 1 reaction and 1 gene.
The model assigns no subsystems; reactions are grouped by the KEGG pathway of their KEGG reaction, so a group may be only a fragment of its pathway. Arrows are two-way because the pipeline did not curate directions.

reaction | equation | compartment | EC | gene rule | PMID
MNXR614_i: D-alanine:D-alanine ligase (ADP-forming) | H(+) + D-alanyl-D-alanine + ADP + phosphate ⇌ 2 D-alanine zwitterion + ATP | intracellular | 6.3.2.4 | MetaCyc_GJU4_811_MONOMER | -